Benzoate degradation in Rhodococcus jostii RHA1
Subsystem of KBase model GCF_000014565.1, a genome-scale metabolic model of Rhodococcus jostii RHA1. It holds 10 reactions and 14 genes.
The model file names no subsystems; reactions are grouped by the subsystem or pathway that their identifiers have in BiGG, VMH, KEGG or MetaCyc, so a group may be only a fragment of its pathway.

1. (S)-3-Hydroxybutanoyl-CoA:NADP+ oxidoreductase, EC 1.1.1.157
   NADP + (S)-3-Hydroxybutyryl-CoA <=> NADPH + H+ + Acetoacetyl-CoA  (cytosol)
   Genes: RHA1_RS24950 and RHA1_RS10350
   KEGG R01976

2. benzoate 1,2-dioxygenase, EC 1.14.12.10
   NADH + O2 + H+ + Benzoate => NAD + cis-1,2-dihydroxybenzoate  (cytosol)
   Genes: RHA1_RS11655 or RHA1_RS11650
   KEGG R05621

3. (1R,6S)-1,6-dihydroxycyclohexa-2,4-diene-1-carboxylate:NAD+ oxidoreductase (decarboxylating), EC 1.3.1.25
   NAD + cis-1,2-dihydroxybenzoate => NADH + CO2 + Catechol  (cytosol)
   Genes: RHA1_RS11665
   KEGG R00813

4. Catechol:oxygen 1,2-oxidoreductase(decyclizing), EC 1.13.11.1
   O2 + Catechol => 2 H+ + cis,cis-Muconate  (cytosol)
   Genes: RHA1_RS12300 and RHA1_RS11595 and RHA1_RS35920
   KEGG R00817

5. Protocatechuate:oxygen 3,4-oxidoreductase (decyclizing), EC 1.13.11.3
   O2 + Protocatechuate => 2 H+ + 3-Carboxy-cis,cis-muconate  (cytosol)
   Genes: RHA1_RS06470 or RHA1_RS06465
   KEGG R01631

6. 2-Carboxy-2,5-dihydro-5-oxofuran-2-acetate lyase (decyclizing), EC 5.5.1.2
   4-Carboxymuconolactone <=> H+ + 3-Carboxy-cis,cis-muconate  (cytosol)
   Genes: RHA1_RS06475
   KEGG R03307

7. 4-Carboxymuconolactone carboxy-lyase, EC 4.1.1.44
   H+ + 4-Carboxymuconolactone => CO2 + 3-oxoadipate-enol-lactone  (cytosol)
   Genes: RHA1_RS06480
   KEGG R03470

8. 4-Carboxymethylbut-3-en-4-olide enol-lactonohydrolase, EC 3.1.1.24
   H2O + 3-oxoadipate-enol-lactone => H+ + 3-Oxoadipate  (cytosol)
   Genes: RHA1_RS19300
   KEGG R02991

9. 4-oxalocrotonate tautomerase, EC 5.3.2.-, 5.3.2.6
   2-Hydroxymuconate => 4-Oxalocrotonate  (cytosol)
   Genes: RHA1_RS18820
   KEGG R03966

10. rxn03898, EC 1.14.12.10
   NADPH + O2 + H+ + Benzoate => NADP + cis-1,2-dihydroxybenzoate  (cytosol)
   Genes: RHA1_RS11655 or RHA1_RS11650
   KEGG R05622

Genes: RHA1_RS24950, RHA1_RS10350, RHA1_RS11665, RHA1_RS12300, RHA1_RS11595, RHA1_RS35920, RHA1_RS11655, RHA1_RS11650, RHA1_RS06470, RHA1_RS06465, RHA1_RS06480, RHA1_RS06475, RHA1_RS19300, RHA1_RS18820